D-galactose degradation V (Leloir pathway) in Odoribacter splanchnicus DSM 20712
Subsystem of Generated by homology with MetaCyc database (JunGeng/Microbiota-D3), a genome-scale metabolic model of Odoribacter splanchnicus DSM 20712. It holds 4 reactions and 7 genes.

reaction | equation | compartment | EC | gene rule | PMID
mutarotase;galactose-1-epimerase;Aldose 1-epimerase;aldose-1-epimerase | beta-D-galactopyranose <-> alpha-D-galactopyranose | system | 5.1.3.3 | WP_013610394.1 or CKW01_RS01155 [WP_013610584.1] or CKW01_RS10625 [WP_013612282.1] | -
galactokinase | alpha-D-galactopyranose + ATP <-> ADP + alpha-D-galactose 1-phosphate + H+ | system | 2.7.1.6 | galK [WP_013610393.1] or CKW01_RS10635 [WP_013612284.1] | -
UDP-glucose 4-epimerase;UDP-galactose 4-epimerase;UDP-D-glucose/UDP-D-galactose 4-epimerase;UDP-glucose-4-epimerase | UDP-alpha-D-glucose <-> UDP-alpha-D-galactose | system | 5.1.3.2 | galE [WP_013613284.1] | -
phosphoglucomutase;alpha-phosphoglucomutase | alpha-D-glucopyranose 1-phosphate <-> D-glucose-6-phosphate | system | 5.4.2.2 | CKW01_RS09735 [WP_013612128.1] | -

Genes: galK, CKW01_RS10635, WP_013610394.1, CKW01_RS01155, CKW01_RS10625, galE, CKW01_RS09735